One subsystem of ModelinRefCondition_pgp181_9_c (bgoli/cbmpy-dev), a genome-scale metabolic model of an organism or community that the file does not name: 5 reactions.
The model file names no subsystems; reactions are grouped by the subsystem or pathway that their identifiers have in BiGG, VMH, KEGG or MetaCyc, so a group may be only a fragment of its pathway.

reaction | equation | compartment | EC | gene rule | PMID
homoserine O-trans-acetylase | Acetyl-CoA + L-Homoserine -> CoA + O Acetyl L homoserine | cytosol | 2.3.1.31 | - | -
adenosylhomocysteinase | H2O + S-Adenosyl-L-homocysteine -> Adenosine + L-Homocysteine | cytosol | 3.3.1.1 | - | -
methionine synthase irreversible | L-Homocysteine + 5-Methyltetrahydrofolate -> H+ + 5,6,7,8-Tetrahydrofolate + L-Methionine | cytosol | 2.1.1.13 | - | -
methionine adenosyltransferase | ATP + H2O + L-Methionine -> Diphosphate + Phosphate + S-Adenosyl-L-methionine | cytosol | 2.5.1.6 | - | -
cystathionine b-lyase | H2O + L-Cystathionine -> Pyruvate + L-Homocysteine + Ammonium | cytosol | 4.4.1.8 | - | -

Subsystem: Methionine Metabolism